One subsystem of AGORA2 Helicobacter pylori Hp P 30, a genome-scale metabolic model of Helicobacter pylori Hp P 30, version 2.01: 7 reactions and 13 genes.
Reactions are grouped by the subsystem they have in other AGORA2 strains.

1. Acetyl-CoA:carbon-dioxide ligase (ADP-forming), EC 6.4.1.2
   Acetyl-CoA + Carboxybiotin-carboxyl-carrier protein -> Holocarboxylase (biotin covalent bound to Lys residue of apoC) + Malonyl-CoA  (cytoplasm)
   Genes: AYS07_RS07635 and AYS07_RS05565

2. Acyl-CoA hydrolase
   Acyl coenzyme A + H2O <-> R total + CoA + 2 H+  (cytoplasm)
   Genes: AYS07_RS07335

3. (R)-Acetoin racemase
   (R)-Acetoin <-> (S)-Acetoin  (cytoplasm)
   Genes: WP_000861449.1 or AYS07_RS00910

4. (S)-alpha-hydroxyglutarate dehydrogenase
   NAD+ + (S)-2-Hydroxyglutarate <-> 2-Oxoglutarate + H+ + NADH  (cytoplasm)
   Genes: WP_000285148.1 or AYS07_RS01685

5. alcohol dehydrogenase (glycerol), EC 1.1.1.1
   D-Glyceraldehyde + H+ + NADH <-> Glycerol + NAD+  (cytoplasm)
   Genes: AYS07_RS02200

6. Pyruvate-flavodoxin oxidoreductase (EC 1.2.7.-), EC 1.2.7.1
   Acetyl-CoA + CO2 + Reduced ferredoxin <-> CoA + Oxidized ferredoxin + H+ + Pyruvate  (cytoplasm)
   Genes: AYS07_RS02225 or AYS07_RS02240 or AYS07_RS02235 or AYS07_RS02230

7. 2-aceto-2-hydroxybutanoate synthase, EC 2.2.1.6
   2-Oxobutanoate + H+ + Pyruvate -> (S)-2-Aceto-2-hydroxybutanoate + CO2  (cytoplasm)
   Genes: WP_000751290.1

Subsystem: Pyruvate metabolism